AGORA2 Enterococcus faecalis B1678: Transport, extracellular (part 1 of 2)
Organism: Enterococcus faecalis B1678
175 reactions and 182 genes.

reaction | equation | compartment | EC | gene rule | PMID
1,5-Diaminopentane (cadaverine) export | 1,5-Diaminopentane [cytosol] -> 1,5-Diaminopentane [extracellular space] | several | - | - | -
2-Oxobutanoate transport via proton symport, reversible | 2-Oxobutanoate [extracellular space] + H+ [extracellular space] <-> 2-Oxobutanoate [cytosol] + H+ [cytosol] | several | - | - | -
4-aminobenzoic acid transport via proton symport | 4-Aminobenzoate [extracellular space] + H+ [extracellular space] -> 4-Aminobenzoate [cytosol] + H+ [cytosol] | several | - | - | -
5-Fluorouracil transport via Faciliated Diffusion | 5-Fluorouracil [extracellular space] <-> 5-Fluorouracil [cytosol] | several | - | - | -
Acetaldehyde Reversible Transport | Acetaldehyde [extracellular space] <-> Acetaldehyde [cytosol] | several | - | - | -
N-acetylglucosamine transport via proton symport irreversible | N-acetyl-D-glucosamine [extracellular space] + H+ [extracellular space] -> N-acetyl-D-glucosamine [cytosol] + H+ [cytosol] | several | - | - | -
N-Acetyl-D-glucosamine transport via PEP:Pyr PTS | N-acetyl-D-glucosamine [extracellular space] + Phosphoenolpyruvate [cytosol] -> N-acetyl-D-glucosamine 6-phosphate(2-) [cytosol] + Pyruvate [cytosol] | several | 2.7.1.69 | (Enterococcus_faecalis_B1678__.RAST.CDS.1138 or Enterococcus_faecalis_B1678__.RAST.CDS.1137 or Enterococcus_faecalis_B1678__.RAST.CDS.2091) and Enterococcus_faecalis_B1678__.RAST.CDS.1309 and unknown gene and (Enterococcus_faecalis_B1678__.RAST.CDS.2091 or Enterococcus_faecalis_B1678__.RAST.CDS.1138 or Enterococcus_faecalis_B1678__.RAST.CDS.1137) | -
Transport of Pyruvate Reversible via Proton Symport | H+ [extracellular space] + Pyruvate [extracellular space] <-> H+ [cytosol] + Pyruvate [cytosol] | several | - | - | -
R acetoin diffusion | (R)-Acetoin [extracellular space] <-> (R)-Acetoin [cytosol] | several | - | - | -
acetate transporter | Acetate [extracellular space] <-> Acetate [cytosol] | several | - | - | -
adenine transport in via proton symport | Adenine [extracellular space] + H+ [extracellular space] -> Adenine [cytosol] + H+ [cytosol] | several | - | - | -
Adenosine Transport Cnt3 | Adenosine [extracellular space] + H+ [extracellular space] <-> Adenosine [cytosol] + H+ [cytosol] | several | - | - | -
Adenosylcobalamin transport via ABC system | Adenosylcobalamin [extracellular space] + ATP [cytosol] + H2O [cytosol] -> Adenosylcobalamin [cytosol] + ADP [cytosol] + H+ [cytosol] + phosphate [cytosol] | several | - | 1157348.3.1572_56.peg | -
L-alanyl-L-aspartate transport via ABC system | L-alanyl-L-aspartate [extracellular space] + ATP [cytosol] + H2O [cytosol] -> ADP [cytosol] + L-alanyl-L-aspartate [cytosol] + H+ [cytosol] + phosphate [cytosol] | several | - | (Enterococcus_faecalis_B1678__.RAST.CDS.528 or Enterococcus_faecalis_B1678__.RAST.CDS.1500) or (Enterococcus_faecalis_B1678__.RAST.CDS.526 or Enterococcus_faecalis_B1678__.RAST.CDS.1498) or (Enterococcus_faecalis_B1678__.RAST.CDS.1499 or Enterococcus_faecalis_B1678__.RAST.CDS.529) or (Enterococcus_faecalis_B1678__.RAST.CDS.464 or Enterococcus_faecalis_B1678__.RAST.CDS.709 or Enterococcus_faecalis_B1678__.RAST.CDS.769 or Enterococcus_faecalis_B1678__.RAST.CDS.710 or Enterococcus_faecalis_B1678__.RAST.CDS.105 or Enterococcus_faecalis_B1678__.RAST.CDS.525 or Enterococcus_faecalis_B1678__.RAST.CDS.1645 or Enterococcus_faecalis_B1678__.RAST.CDS.1495 or Enterococcus_faecalis_B1678__.RAST.CDS.2089 or Enterococcus_faecalis_B1678__.RAST.CDS.502 or Enterococcus_faecalis_B1678__.RAST.CDS.3151 or Enterococcus_faecalis_B1678__.RAST.CDS.1400 or Enterococcus_faecalis_B1678__.RAST.CDS.2354) | -
L-alanyl-L-glutamine transport via ABC system | L-alanyl-L-glutamine [extracellular space] + ATP [cytosol] + H2O [cytosol] -> ADP [cytosol] + L-alanyl-L-glutamine [cytosol] + H+ [cytosol] + phosphate [cytosol] | several | - | (Enterococcus_faecalis_B1678__.RAST.CDS.528 or Enterococcus_faecalis_B1678__.RAST.CDS.1500) or (Enterococcus_faecalis_B1678__.RAST.CDS.1498 or Enterococcus_faecalis_B1678__.RAST.CDS.526) or (Enterococcus_faecalis_B1678__.RAST.CDS.529 or Enterococcus_faecalis_B1678__.RAST.CDS.1499) or (Enterococcus_faecalis_B1678__.RAST.CDS.3151 or Enterococcus_faecalis_B1678__.RAST.CDS.1400 or Enterococcus_faecalis_B1678__.RAST.CDS.2354 or Enterococcus_faecalis_B1678__.RAST.CDS.2089 or Enterococcus_faecalis_B1678__.RAST.CDS.1495 or Enterococcus_faecalis_B1678__.RAST.CDS.502 or Enterococcus_faecalis_B1678__.RAST.CDS.710 or Enterococcus_faecalis_B1678__.RAST.CDS.769 or Enterococcus_faecalis_B1678__.RAST.CDS.105 or Enterococcus_faecalis_B1678__.RAST.CDS.525 or Enterococcus_faecalis_B1678__.RAST.CDS.1645 or Enterococcus_faecalis_B1678__.RAST.CDS.464 or Enterococcus_faecalis_B1678__.RAST.CDS.709) | -
L-alanyl-L-glutamate transport via ABC system | L-alanyl-L-glutamate [extracellular space] + ATP [cytosol] + H2O [cytosol] -> ADP [cytosol] + L-alanyl-L-glutamate [cytosol] + H+ [cytosol] + phosphate [cytosol] | several | - | (Enterococcus_faecalis_B1678__.RAST.CDS.1500 or Enterococcus_faecalis_B1678__.RAST.CDS.528) or (Enterococcus_faecalis_B1678__.RAST.CDS.526 or Enterococcus_faecalis_B1678__.RAST.CDS.1498) or (Enterococcus_faecalis_B1678__.RAST.CDS.529 or Enterococcus_faecalis_B1678__.RAST.CDS.1499) or (Enterococcus_faecalis_B1678__.RAST.CDS.709 or Enterococcus_faecalis_B1678__.RAST.CDS.464 or Enterococcus_faecalis_B1678__.RAST.CDS.105 or Enterococcus_faecalis_B1678__.RAST.CDS.710 or Enterococcus_faecalis_B1678__.RAST.CDS.769 or Enterococcus_faecalis_B1678__.RAST.CDS.1645 or Enterococcus_faecalis_B1678__.RAST.CDS.525 or Enterococcus_faecalis_B1678__.RAST.CDS.2089 or Enterococcus_faecalis_B1678__.RAST.CDS.1495 or Enterococcus_faecalis_B1678__.RAST.CDS.502 or Enterococcus_faecalis_B1678__.RAST.CDS.3151 or Enterococcus_faecalis_B1678__.RAST.CDS.2354 or Enterococcus_faecalis_B1678__.RAST.CDS.1400) | -
L-alanylglycine transport via ABC system | L-alanylglycine [extracellular space] + ATP [cytosol] + H2O [cytosol] -> ADP [cytosol] + L-alanylglycine [cytosol] + H+ [cytosol] + phosphate [cytosol] | several | - | (Enterococcus_faecalis_B1678__.RAST.CDS.1500 or Enterococcus_faecalis_B1678__.RAST.CDS.528) or (Enterococcus_faecalis_B1678__.RAST.CDS.1498 or Enterococcus_faecalis_B1678__.RAST.CDS.526) or (Enterococcus_faecalis_B1678__.RAST.CDS.529 or Enterococcus_faecalis_B1678__.RAST.CDS.1499) or (Enterococcus_faecalis_B1678__.RAST.CDS.1400 or Enterococcus_faecalis_B1678__.RAST.CDS.2354 or Enterococcus_faecalis_B1678__.RAST.CDS.3151 or Enterococcus_faecalis_B1678__.RAST.CDS.502 or Enterococcus_faecalis_B1678__.RAST.CDS.1495 or Enterococcus_faecalis_B1678__.RAST.CDS.2089 or Enterococcus_faecalis_B1678__.RAST.CDS.525 or Enterococcus_faecalis_B1678__.RAST.CDS.1645 or Enterococcus_faecalis_B1678__.RAST.CDS.710 or Enterococcus_faecalis_B1678__.RAST.CDS.769 or Enterococcus_faecalis_B1678__.RAST.CDS.105 or Enterococcus_faecalis_B1678__.RAST.CDS.464 or Enterococcus_faecalis_B1678__.RAST.CDS.709) | -
L-alanyl-L-histidine transport via ABC system | L-alanyl-L-histidine [extracellular space] + ATP [cytosol] + H2O [cytosol] -> ADP [cytosol] + L-alanyl-L-histidine [cytosol] + H+ [cytosol] + phosphate [cytosol] | several | - | (Enterococcus_faecalis_B1678__.RAST.CDS.1500 or Enterococcus_faecalis_B1678__.RAST.CDS.528) or (Enterococcus_faecalis_B1678__.RAST.CDS.526 or Enterococcus_faecalis_B1678__.RAST.CDS.1498) or (Enterococcus_faecalis_B1678__.RAST.CDS.529 or Enterococcus_faecalis_B1678__.RAST.CDS.1499) or (Enterococcus_faecalis_B1678__.RAST.CDS.502 or Enterococcus_faecalis_B1678__.RAST.CDS.2089 or Enterococcus_faecalis_B1678__.RAST.CDS.1495 or Enterococcus_faecalis_B1678__.RAST.CDS.2354 or Enterococcus_faecalis_B1678__.RAST.CDS.1400 or Enterococcus_faecalis_B1678__.RAST.CDS.3151 or Enterococcus_faecalis_B1678__.RAST.CDS.709 or Enterococcus_faecalis_B1678__.RAST.CDS.464 or Enterococcus_faecalis_B1678__.RAST.CDS.525 or Enterococcus_faecalis_B1678__.RAST.CDS.1645 or Enterococcus_faecalis_B1678__.RAST.CDS.105 or Enterococcus_faecalis_B1678__.RAST.CDS.710 or Enterococcus_faecalis_B1678__.RAST.CDS.769) | -
L-alanyl-L-leucine transport via ABC system | L-alanyl-L-leucine [extracellular space] + ATP [cytosol] + H2O [cytosol] -> ADP [cytosol] + L-alanyl-L-leucine [cytosol] + H+ [cytosol] + phosphate [cytosol] | several | - | (Enterococcus_faecalis_B1678__.RAST.CDS.1500 or Enterococcus_faecalis_B1678__.RAST.CDS.528) or (Enterococcus_faecalis_B1678__.RAST.CDS.1498 or Enterococcus_faecalis_B1678__.RAST.CDS.526) or (Enterococcus_faecalis_B1678__.RAST.CDS.1499 or Enterococcus_faecalis_B1678__.RAST.CDS.529) or (Enterococcus_faecalis_B1678__.RAST.CDS.2354 or Enterococcus_faecalis_B1678__.RAST.CDS.1400 or Enterococcus_faecalis_B1678__.RAST.CDS.3151 or Enterococcus_faecalis_B1678__.RAST.CDS.502 or Enterococcus_faecalis_B1678__.RAST.CDS.1495 or Enterococcus_faecalis_B1678__.RAST.CDS.2089 or Enterococcus_faecalis_B1678__.RAST.CDS.525 or Enterococcus_faecalis_B1678__.RAST.CDS.1645 or Enterococcus_faecalis_B1678__.RAST.CDS.105 or Enterococcus_faecalis_B1678__.RAST.CDS.710 or Enterococcus_faecalis_B1678__.RAST.CDS.769 or Enterococcus_faecalis_B1678__.RAST.CDS.709 or Enterococcus_faecalis_B1678__.RAST.CDS.464) | -
Transport of Alanine via Pat4 | L-alanine [extracellular space] <-> L-alanine [cytosol] | several | - | 1157348.3.1060.peg | -
L-alanyl-L-threonine transport via ABC system | L-alanyl-L-threonine [extracellular space] + ATP [cytosol] + H2O [cytosol] -> ADP [cytosol] + L-alanyl-L-threonine [cytosol] + H+ [cytosol] + phosphate [cytosol] | several | - | (Enterococcus_faecalis_B1678__.RAST.CDS.528 or Enterococcus_faecalis_B1678__.RAST.CDS.1500) or (Enterococcus_faecalis_B1678__.RAST.CDS.1498 or Enterococcus_faecalis_B1678__.RAST.CDS.526) or (Enterococcus_faecalis_B1678__.RAST.CDS.1499 or Enterococcus_faecalis_B1678__.RAST.CDS.529) or (Enterococcus_faecalis_B1678__.RAST.CDS.464 or Enterococcus_faecalis_B1678__.RAST.CDS.709 or Enterococcus_faecalis_B1678__.RAST.CDS.769 or Enterococcus_faecalis_B1678__.RAST.CDS.710 or Enterococcus_faecalis_B1678__.RAST.CDS.105 or Enterococcus_faecalis_B1678__.RAST.CDS.1645 or Enterococcus_faecalis_B1678__.RAST.CDS.525 or Enterococcus_faecalis_B1678__.RAST.CDS.1495 or Enterococcus_faecalis_B1678__.RAST.CDS.2089 or Enterococcus_faecalis_B1678__.RAST.CDS.502 or Enterococcus_faecalis_B1678__.RAST.CDS.3151 or Enterococcus_faecalis_B1678__.RAST.CDS.1400 or Enterococcus_faecalis_B1678__.RAST.CDS.2354) | -
Allatoin transport in via proton symport | Allantoin [extracellular space] + H+ [extracellular space] <-> Allantoin [cytosol] + H+ [cytosol] | several | - | Enterococcus_faecalis_B1678__.RAST.CDS.684 or Enterococcus_faecalis_B1678__.RAST.CDS.424 | -
arbutin transport via PEP:Pyr PTS | Arbutin [extracellular space] + Phosphoenolpyruvate [cytosol] -> Arbutin 6-phosphate [cytosol] + Pyruvate [cytosol] | several | - | (Enterococcus_faecalis_B1678__.RAST.CDS.3037 or Enterococcus_faecalis_B1678__.RAST.CDS.777 or Enterococcus_faecalis_B1678__.RAST.CDS.2175) and (Enterococcus_faecalis_B1678__.RAST.CDS.3037 or Enterococcus_faecalis_B1678__.RAST.CDS.2175 or Enterococcus_faecalis_B1678__.RAST.CDS.777) and (Enterococcus_faecalis_B1678__.RAST.CDS.2175 or Enterococcus_faecalis_B1678__.RAST.CDS.777 or Enterococcus_faecalis_B1678__.RAST.CDS.3037) and unknown gene and Enterococcus_faecalis_B1678__.RAST.CDS.1309 | -
L-arabinose transport via ABC system | L-arabinose [extracellular space] + ATP [cytosol] + H2O [cytosol] -> ADP [cytosol] + L-arabinose [cytosol] + H+ [cytosol] + phosphate [cytosol] | several | 3.6.3.17 | (Enterococcus_faecalis_B1678__.RAST.CDS.2767 and Enterococcus_faecalis_B1678__.RAST.CDS.2768 and Enterococcus_faecalis_B1678__.RAST.CDS.2766) or Enterococcus_faecalis_B1678__.RAST.CDS.1526 | -
L-arginine transport via ABC system | L-arginine [extracellular space] + ATP [cytosol] + H2O [cytosol] -> ADP [cytosol] + L-arginine [cytosol] + H+ [cytosol] + phosphate [cytosol] | several | 3.6.3.21 | 1157348.3.236_30.peg or 1157348.3.861_30.peg | -
Y+Lat2 Utilized Transport | L-arginine [extracellular space] + Ornithine [cytosol] <-> L-arginine [cytosol] + Ornithine [extracellular space] | several | - | 1157348.3.147.peg | -
L arginine transport in via proton symport | L-arginine [extracellular space] + H+ [extracellular space] -> L-arginine [cytosol] + H+ [cytosol] | several | - | - | -
arsenobetaine transport in via ABC system | Arsenobetaine [extracellular space] + ATP [cytosol] + H2O [cytosol] -> ADP [cytosol] + Arsenobetaine [cytosol] + H+ [cytosol] + phosphate [cytosol] | several | - | Enterococcus_faecalis_B1678__.RAST.CDS.3075 and Enterococcus_faecalis_B1678__.RAST.CDS.3074 and Enterococcus_faecalis_B1678__.RAST.CDS.3075 | -
L-asparagine reversible transport via proton symport | L-asparagine [extracellular space] + H+ [extracellular space] <-> L-asparagine [cytosol] + H+ [cytosol] | several | - | - | -
L-aspartate reversible transport via proton symport | L-aspartate [extracellular space] + H+ [extracellular space] <-> L-aspartate [cytosol] + H+ [cytosol] | several | - | - | -
Calcium transport via proton antiport, irreversible | calcium(2+) [extracellular space] + H+ [cytosol] -> calcium(2+) [cytosol] + H+ [extracellular space] | several | - | - | -
Cob(1)alamin transport via ABC system | ATP [cytosol] + Cob(I)alamin [extracellular space] + H2O [cytosol] -> ADP [cytosol] + Cob(I)alamin [cytosol] + H+ [cytosol] + phosphate [cytosol] | several | 3.6.3.33 | Enterococcus_faecalis_B1678__.RAST.CDS.2205 and unknown gene and Enterococcus_faecalis_B1678__.RAST.CDS.2207 and Enterococcus_faecalis_B1678__.RAST.CDS.2206 | -
Cob(II)alamin transport via ABC system | ATP [cytosol] + Cob(II)alamin [extracellular space] + H2O [cytosol] -> ADP [cytosol] + Cob(II)alamin [cytosol] + H+ [cytosol] + phosphate [cytosol] | several | - | Enterococcus_faecalis_B1678__.RAST.CDS.2205 and Enterococcus_faecalis_B1678__.RAST.CDS.2206 and Enterococcus_faecalis_B1678__.RAST.CDS.2207 | -
cadmium transport out via ABC system | ATP [cytosol] + Cadmium [cytosol] + H2O [cytosol] -> ADP [cytosol] + Cadmium [extracellular space] + H+ [cytosol] + phosphate [cytosol] | several | 3.6.3.3, 3.6.3.46 | Enterococcus_faecalis_B1678__.RAST.CDS.1355 or Enterococcus_faecalis_B1678__.RAST.CDS.1464 or Enterococcus_faecalis_B1678__.RAST.CDS.3059 or Enterococcus_faecalis_B1678__.RAST.CDS.1979 | -
cellobiose transport via PEPPyr PTS | cellobiose [extracellular space] + Phosphoenolpyruvate [cytosol] -> 6-Phospho-beta-D-glucosyl-(1,4)-D-glucose [cytosol] + Pyruvate [cytosol] | several | - | (Enterococcus_faecalis_B1678__.RAST.CDS.1603 and (Enterococcus_faecalis_B1678__.RAST.CDS.2801 or Enterococcus_faecalis_B1678__.RAST.CDS.1598 or Enterococcus_faecalis_B1678__.RAST.CDS.1604 or Enterococcus_faecalis_B1678__.RAST.CDS.2103 or Enterococcus_faecalis_B1678__.RAST.CDS.1743 or Enterococcus_faecalis_B1678__.RAST.CDS.1425 or Enterococcus_faecalis_B1678__.RAST.CDS.2409 or Enterococcus_faecalis_B1678__.RAST.CDS.798)) or (Enterococcus_faecalis_B1678__.RAST.CDS.1602 or Enterococcus_faecalis_B1678__.RAST.CDS.1597 or Enterococcus_faecalis_B1678__.RAST.CDS.2332 or Enterococcus_faecalis_B1678__.RAST.CDS.1742) | -
L-cysteinylglycine transport via ABC system | ATP [cytosol] + L-cysteinylglycine [extracellular space] + H2O [cytosol] -> ADP [cytosol] + L-cysteinylglycine [cytosol] + H+ [cytosol] + phosphate [cytosol] | several | - | (Enterococcus_faecalis_B1678__.RAST.CDS.528 or Enterococcus_faecalis_B1678__.RAST.CDS.1500) or (Enterococcus_faecalis_B1678__.RAST.CDS.526 or Enterococcus_faecalis_B1678__.RAST.CDS.1498) or (Enterococcus_faecalis_B1678__.RAST.CDS.1499 or Enterococcus_faecalis_B1678__.RAST.CDS.529) or (Enterococcus_faecalis_B1678__.RAST.CDS.525 or Enterococcus_faecalis_B1678__.RAST.CDS.1645 or Enterococcus_faecalis_B1678__.RAST.CDS.105 or Enterococcus_faecalis_B1678__.RAST.CDS.769 or Enterococcus_faecalis_B1678__.RAST.CDS.710 or Enterococcus_faecalis_B1678__.RAST.CDS.709 or Enterococcus_faecalis_B1678__.RAST.CDS.464 or Enterococcus_faecalis_B1678__.RAST.CDS.2354 or Enterococcus_faecalis_B1678__.RAST.CDS.1400 or Enterococcus_faecalis_B1678__.RAST.CDS.3151 or Enterococcus_faecalis_B1678__.RAST.CDS.502 or Enterococcus_faecalis_B1678__.RAST.CDS.2089 or Enterococcus_faecalis_B1678__.RAST.CDS.1495) | -
choline transport via ABC system | ATP [cytosol] + Choline [extracellular space] + H2O [cytosol] -> ADP [cytosol] + Choline [cytosol] + H+ [cytosol] + phosphate [cytosol] | several | - | Enterococcus_faecalis_B1678__.RAST.CDS.1455 and Enterococcus_faecalis_B1678__.RAST.CDS.1454 and Enterococcus_faecalis_B1678__.RAST.CDS.1453 and Enterococcus_faecalis_B1678__.RAST.CDS.1452 | -
Choline ABC transport | ATP [cytosol] + Choline sulfate [extracellular space] + H2O [cytosol] -> ADP [cytosol] + Choline sulfate [cytosol] + H+ [cytosol] + phosphate [cytosol] | several | - | Enterococcus_faecalis_B1678__.RAST.CDS.1452 and Enterococcus_faecalis_B1678__.RAST.CDS.1453 and Enterococcus_faecalis_B1678__.RAST.CDS.1454 and Enterococcus_faecalis_B1678__.RAST.CDS.1455 | -
citrate transport in via proton symport | Citrate [extracellular space] + H+ [extracellular space] -> Citrate [cytosol] + H+ [cytosol] | several | - | - | -
CO2 Transporter via Diffusion | CO2 [extracellular space] <-> CO2 [cytosol] | several | - | - | -
cobalt transport in/out via permease (no H+) | Co2+ [cytosol] <-> Co2+ [extracellular space] | several | - | Enterococcus_faecalis_B1678__.RAST.CDS.1572 | -
L-carnitine transport via ABC system | ATP [cytosol] + L-Carnitine [extracellular space] + H2O [cytosol] -> ADP [cytosol] + L-Carnitine [cytosol] + H+ [cytosol] + phosphate [cytosol] | several | - | Enterococcus_faecalis_B1678__.RAST.CDS.1455 and Enterococcus_faecalis_B1678__.RAST.CDS.1453 and Enterococcus_faecalis_B1678__.RAST.CDS.1454 and Enterococcus_faecalis_B1678__.RAST.CDS.1452 | -
cytosine transport in via proton symport | cytosine [extracellular space] + H+ [extracellular space] -> cytosine [cytosol] + H+ [cytosol] | several | - | Enterococcus_faecalis_B1678__.RAST.CDS.684 | -
Crotono-betaine ABC transport | ATP [cytosol] + crotonobetaine [extracellular space] + H2O [cytosol] -> ADP [cytosol] + crotonobetaine [cytosol] + H+ [cytosol] + phosphate [cytosol] | several | - | Enterococcus_faecalis_B1678__.RAST.CDS.3075 and Enterococcus_faecalis_B1678__.RAST.CDS.3074 and Enterococcus_faecalis_B1678__.RAST.CDS.3075 | -
L-cysteine reversible transport via proton symport | L-cysteine [extracellular space] + H+ [extracellular space] <-> L-cysteine [cytosol] + H+ [cytosol] | several | - | - | -
Gemcitabine (2,2-difluorodeoxycytidine) Purine nucleoside ABC transporter | ATP [cytosol] + Gemcitabine [extracellular space] + H2O [cytosol] -> ADP [cytosol] + Gemcitabine [cytosol] + H+ [cytosol] + phosphate [cytosol] | several | - | 1157348.3.173_22.peg or 1157348.3.174_22.peg or 1157348.3.175_23.peg or 1157348.3.176_24.peg or 1157348.3.177_25.peg | -
2,2-Difluorodeoxyuridine export | 2,2-Difluorodeoxyuridine [cytosol] -> 2,2-Difluorodeoxyuridine [extracellular space] | several | - | 1157348.3.173_22.peg or 1157348.3.174_22.peg or 1157348.3.175_23.peg or 1157348.3.176_24.peg or 1157348.3.177_25.peg | -
L-Dopa/Dopamine antiport | L-dopa [extracellular space] + Dopamine [cytosol] <-> L-dopa [cytosol] + Dopamine [extracellular space] | several | - | 1157348.3.615.peg | -
L-Dopa/Dopamine antiport via Na+ and proton | L-dopa [extracellular space] + Dopamine [cytosol] + H+ [cytosol] + Sodium [extracellular space] <-> L-dopa [cytosol] + Dopamine [extracellular space] + H+ [extracellular space] + Sodium [cytosol] | several | - | 1157348.3.616.peg | -
Deoxyribose transport via ABC system | ATP [cytosol] + 2-deoxy-D-ribose [extracellular space] + H2O [cytosol] -> ADP [cytosol] + 2-deoxy-D-ribose [cytosol] + H+ [cytosol] + phosphate [cytosol] | several | - | unknown genes and Enterococcus_faecalis_B1678__.RAST.CDS.387 | -
Ethanolamine transport in via proton symport | Ethanolamine [extracellular space] + H+ [extracellular space] -> Ethanolamine [cytosol] + H+ [cytosol] | several | - | Enterococcus_faecalis_B1678__.RAST.CDS.2186 | -
ethanol reversible transport via proton symport | Ethanol [extracellular space] + H+ [extracellular space] <-> Ethanol [cytosol] + H+ [cytosol] | several | - | - | -
5-fluorocytosine transport via Faciliated Diffusion | 5-Fluorocytosine [extracellular space] <-> 5-Fluorocytosine [cytosol] | several | - | - | -
iron (II) transport via ABC system | ATP [cytosol] + Fe2+ [extracellular space] + H2O [cytosol] -> ADP [cytosol] + Fe2+ [cytosol] + H+ [cytosol] + phosphate [cytosol] | several | - | Enterococcus_faecalis_B1678__.RAST.CDS.974 | -
iron (III) transport via ABC system | ATP [cytosol] + Fe3+ [extracellular space] + H2O [cytosol] -> ADP [cytosol] + Fe3+ [cytosol] + H+ [cytosol] + phosphate [cytosol] | several | 3.6.3.30 | - | -
Ferrichrome transport via ABC module | ATP [cytosol] + Ferrichrome [extracellular space] + H2O [cytosol] -> ADP [cytosol] + Ferrichrome [cytosol] + H+ [cytosol] + phosphate [cytosol] | several | - | (Enterococcus_faecalis_B1678__.RAST.CDS.503 and Enterococcus_faecalis_B1678__.RAST.CDS.504 and (Enterococcus_faecalis_B1678__.RAST.CDS.505 or Enterococcus_faecalis_B1678__.RAST.CDS.506)) or (unknown gene and Enterococcus_faecalis_B1678__.RAST.CDS.186 and unknown genes | -
Folate Transport by ABCa11 | ATP [cytosol] + Folate [cytosol] + H2O [cytosol] -> ADP [cytosol] + Folate [extracellular space] + H+ [cytosol] + phosphate [cytosol] | several | - | 1157348.3.906_25.peg | -
Folate secretion | Folate [cytosol] -> Folate [extracellular space] | several | - | - | -
formate transport in via proton symport | Formate [extracellular space] + H+ [extracellular space] <-> Formate [cytosol] + H+ [cytosol] | several | - | Enterococcus_faecalis_B1678__.RAST.CDS.491 or Enterococcus_faecalis_B1678__.RAST.CDS.1965 | -
D-fructose transport via PEP:Pyr PTS | D-Fructose [extracellular space] + Phosphoenolpyruvate [cytosol] -> D-Fructose 1-phosphate [cytosol] + Pyruvate [cytosol] | several | - | unknown gene and Enterococcus_faecalis_B1678__.RAST.CDS.1315 and Enterococcus_faecalis_B1678__.RAST.CDS.1309 and Enterococcus_faecalis_B1678__.RAST.CDS.1315 and Enterococcus_faecalis_B1678__.RAST.CDS.1315 | -
Transport of D-Fructose via Uniport | D-Fructose [extracellular space] <-> D-Fructose [cytosol] | several | - | - | -
Galactitol transport via PEP:Pyr PTS | galactitol [extracellular space] + Phosphoenolpyruvate [cytosol] -> Galactitol 1-phosphate [cytosol] + Pyruvate [cytosol] | several | - | unknown gene and Enterococcus_faecalis_B1678__.RAST.CDS.1309 and unknown genes | -
D-galactose transport via ABC system | ATP [cytosol] + D-Galactose [extracellular space] + H2O [cytosol] -> ADP [cytosol] + D-Galactose [cytosol] + H+ [cytosol] + phosphate [cytosol] | several | 3.6.3.17 | - | -
Galactose Transport (Uniport) | D-Galactose [extracellular space] <-> D-Galactose [cytosol] | several | - | - | -
D-glucosamine transport via PEP:Pyr PTS | D-Glucosamine [extracellular space] + Phosphoenolpyruvate [cytosol] -> D-Glucosamine 6-phosphate [cytosol] + Pyruvate [cytosol] | several | - | Enterococcus_faecalis_B1678__.RAST.CDS.1309 and unknown gene | -
gbbtn[c] ABC transport | ATP [cytosol] + gamma-butyrobetaine [extracellular space] + H2O [cytosol] -> ADP [cytosol] + gamma-butyrobetaine [cytosol] + H+ [cytosol] + phosphate [cytosol] | several | - | Enterococcus_faecalis_B1678__.RAST.CDS.3075 and Enterococcus_faecalis_B1678__.RAST.CDS.3075 and Enterococcus_faecalis_B1678__.RAST.CDS.3074 | -
D-gluconate transport via proton symport, reversible | D-gluconate [extracellular space] + H+ [extracellular space] <-> D-gluconate [cytosol] + H+ [cytosol] | several | - | - | -
D-glucose transport via ABC system | ATP [cytosol] + D-glucose [extracellular space] + H2O [cytosol] -> ADP [cytosol] + D-glucose [cytosol] + H+ [cytosol] + phosphate [cytosol] | several | 3.6.3.17 | (Enterococcus_faecalis_B1678__.RAST.CDS.2768 and Enterococcus_faecalis_B1678__.RAST.CDS.2766 and Enterococcus_faecalis_B1678__.RAST.CDS.2767) or Enterococcus_faecalis_B1678__.RAST.CDS.1526 | -
D-glucose transport via PEP:Pyr PTS | D-glucose [extracellular space] + Phosphoenolpyruvate [cytosol] -> D-Glucose 6-phosphate [cytosol] + Pyruvate [cytosol] | several | - | (Enterococcus_faecalis_B1678__.RAST.CDS.2919 and unknown genes and Enterococcus_faecalis_B1678__.RAST.CDS.1309 and Enterococcus_faecalis_B1678__.RAST.CDS.2919 and unknown genes or ((Enterococcus_faecalis_B1678__.RAST.CDS.71 or Enterococcus_faecalis_B1678__.RAST.CDS.1546) and (Enterococcus_faecalis_B1678__.RAST.CDS.1546 or Enterococcus_faecalis_B1678__.RAST.CDS.71)) | -
L-glutamine transport via ABC system | ATP [cytosol] + L-glutamine [extracellular space] + H2O [cytosol] -> ADP [cytosol] + L-glutamine [cytosol] + H+ [cytosol] + phosphate [cytosol] | several | 3.6.3.21 | 1157348.3.1606_24.peg | -
L-glutamate transport via proton symport, reversible | L-glutamate [extracellular space] + H+ [extracellular space] <-> L-glutamate [cytosol] + H+ [cytosol] | several | - | Enterococcus_faecalis_B1678__.RAST.CDS.891 | -
Glycyl-L-asparagine transport via ABC system | ATP [cytosol] + Glycyl-L-asparagine [extracellular space] + H2O [cytosol] -> ADP [cytosol] + Glycyl-L-asparagine [cytosol] + H+ [cytosol] + phosphate [cytosol] | several | - | (Enterococcus_faecalis_B1678__.RAST.CDS.1500 or Enterococcus_faecalis_B1678__.RAST.CDS.528) or (Enterococcus_faecalis_B1678__.RAST.CDS.526 or Enterococcus_faecalis_B1678__.RAST.CDS.1498) or (Enterococcus_faecalis_B1678__.RAST.CDS.529 or Enterococcus_faecalis_B1678__.RAST.CDS.1499) or (Enterococcus_faecalis_B1678__.RAST.CDS.709 or Enterococcus_faecalis_B1678__.RAST.CDS.464 or Enterococcus_faecalis_B1678__.RAST.CDS.105 or Enterococcus_faecalis_B1678__.RAST.CDS.769 or Enterococcus_faecalis_B1678__.RAST.CDS.710 or Enterococcus_faecalis_B1678__.RAST.CDS.525 or Enterococcus_faecalis_B1678__.RAST.CDS.1645 or Enterococcus_faecalis_B1678__.RAST.CDS.2089 or Enterococcus_faecalis_B1678__.RAST.CDS.1495 or Enterococcus_faecalis_B1678__.RAST.CDS.502 or Enterococcus_faecalis_B1678__.RAST.CDS.3151 or Enterococcus_faecalis_B1678__.RAST.CDS.2354 or Enterococcus_faecalis_B1678__.RAST.CDS.1400) | -
Glycyl-L-aspartate transport via ABC system | ATP [cytosol] + Glycyl-L-aspartate [extracellular space] + H2O [cytosol] -> ADP [cytosol] + Glycyl-L-aspartate [cytosol] + H+ [cytosol] + phosphate [cytosol] | several | - | (Enterococcus_faecalis_B1678__.RAST.CDS.1500 or Enterococcus_faecalis_B1678__.RAST.CDS.528) or (Enterococcus_faecalis_B1678__.RAST.CDS.1498 or Enterococcus_faecalis_B1678__.RAST.CDS.526) or (Enterococcus_faecalis_B1678__.RAST.CDS.1499 or Enterococcus_faecalis_B1678__.RAST.CDS.529) or (Enterococcus_faecalis_B1678__.RAST.CDS.464 or Enterococcus_faecalis_B1678__.RAST.CDS.709 or Enterococcus_faecalis_B1678__.RAST.CDS.1645 or Enterococcus_faecalis_B1678__.RAST.CDS.525 or Enterococcus_faecalis_B1678__.RAST.CDS.710 or Enterococcus_faecalis_B1678__.RAST.CDS.769 or Enterococcus_faecalis_B1678__.RAST.CDS.105 or Enterococcus_faecalis_B1678__.RAST.CDS.502 or Enterococcus_faecalis_B1678__.RAST.CDS.1495 or Enterococcus_faecalis_B1678__.RAST.CDS.2089 or Enterococcus_faecalis_B1678__.RAST.CDS.1400 or Enterococcus_faecalis_B1678__.RAST.CDS.2354 or Enterococcus_faecalis_B1678__.RAST.CDS.3151) | -
Glycine betaine transport via ABC system | ATP [cytosol] + glycine betaine [extracellular space] + H2O [cytosol] -> ADP [cytosol] + glycine betaine [cytosol] + H+ [cytosol] + phosphate [cytosol] | several | - | (Enterococcus_faecalis_B1678__.RAST.CDS.3074 and Enterococcus_faecalis_B1678__.RAST.CDS.3075 and Enterococcus_faecalis_B1678__.RAST.CDS.3075) or Enterococcus_faecalis_B1678__.RAST.CDS.1273 or Enterococcus_faecalis_B1678__.RAST.CDS.1274 or Enterococcus_faecalis_B1678__.RAST.CDS.3074 | -
Gly-Cys ABC transporter | ATP [cytosol] + Gly-Cys [extracellular space] + H2O [cytosol] -> ADP [cytosol] + Gly-Cys [cytosol] + H+ [cytosol] + phosphate [cytosol] | several | - | (Enterococcus_faecalis_B1678__.RAST.CDS.528 or Enterococcus_faecalis_B1678__.RAST.CDS.1500) or (Enterococcus_faecalis_B1678__.RAST.CDS.526 or Enterococcus_faecalis_B1678__.RAST.CDS.1498) or (Enterococcus_faecalis_B1678__.RAST.CDS.529 or Enterococcus_faecalis_B1678__.RAST.CDS.1499) or (Enterococcus_faecalis_B1678__.RAST.CDS.710 or Enterococcus_faecalis_B1678__.RAST.CDS.769 or Enterococcus_faecalis_B1678__.RAST.CDS.105 or Enterococcus_faecalis_B1678__.RAST.CDS.525 or Enterococcus_faecalis_B1678__.RAST.CDS.1645 or Enterococcus_faecalis_B1678__.RAST.CDS.464 or Enterococcus_faecalis_B1678__.RAST.CDS.709 or Enterococcus_faecalis_B1678__.RAST.CDS.3151 or Enterococcus_faecalis_B1678__.RAST.CDS.1400 or Enterococcus_faecalis_B1678__.RAST.CDS.2354 or Enterococcus_faecalis_B1678__.RAST.CDS.2089 or Enterococcus_faecalis_B1678__.RAST.CDS.1495 or Enterococcus_faecalis_B1678__.RAST.CDS.502) | -
Glycerol Transport via Channel | Glycerol [cytosol] <-> Glycerol [extracellular space] | several | - | Enterococcus_faecalis_B1678__.RAST.CDS.2487 or Enterococcus_faecalis_B1678__.RAST.CDS.2387 | -
Glycyl-L-glutamine transport via ABC system | ATP [cytosol] + Glycyl-L-glutamine [extracellular space] + H2O [cytosol] -> ADP [cytosol] + Glycyl-L-glutamine [cytosol] + H+ [cytosol] + phosphate [cytosol] | several | - | (Enterococcus_faecalis_B1678__.RAST.CDS.1500 or Enterococcus_faecalis_B1678__.RAST.CDS.528) or (Enterococcus_faecalis_B1678__.RAST.CDS.526 or Enterococcus_faecalis_B1678__.RAST.CDS.1498) or (Enterococcus_faecalis_B1678__.RAST.CDS.1499 or Enterococcus_faecalis_B1678__.RAST.CDS.529) or (Enterococcus_faecalis_B1678__.RAST.CDS.464 or Enterococcus_faecalis_B1678__.RAST.CDS.709 or Enterococcus_faecalis_B1678__.RAST.CDS.525 or Enterococcus_faecalis_B1678__.RAST.CDS.1645 or Enterococcus_faecalis_B1678__.RAST.CDS.710 or Enterococcus_faecalis_B1678__.RAST.CDS.769 or Enterococcus_faecalis_B1678__.RAST.CDS.105 or Enterococcus_faecalis_B1678__.RAST.CDS.502 or Enterococcus_faecalis_B1678__.RAST.CDS.1495 or Enterococcus_faecalis_B1678__.RAST.CDS.2089 or Enterococcus_faecalis_B1678__.RAST.CDS.1400 or Enterococcus_faecalis_B1678__.RAST.CDS.2354 or Enterococcus_faecalis_B1678__.RAST.CDS.3151) | -
Glycyl-L-glutamate transport via ABC system | ATP [cytosol] + Glycyl-L-glutamate [extracellular space] + H2O [cytosol] -> ADP [cytosol] + Glycyl-L-glutamate [cytosol] + H+ [cytosol] + phosphate [cytosol] | several | - | (Enterococcus_faecalis_B1678__.RAST.CDS.528 or Enterococcus_faecalis_B1678__.RAST.CDS.1500) or (Enterococcus_faecalis_B1678__.RAST.CDS.526 or Enterococcus_faecalis_B1678__.RAST.CDS.1498) or (Enterococcus_faecalis_B1678__.RAST.CDS.1499 or Enterococcus_faecalis_B1678__.RAST.CDS.529) or (Enterococcus_faecalis_B1678__.RAST.CDS.1400 or Enterococcus_faecalis_B1678__.RAST.CDS.2354 or Enterococcus_faecalis_B1678__.RAST.CDS.3151 or Enterococcus_faecalis_B1678__.RAST.CDS.502 or Enterococcus_faecalis_B1678__.RAST.CDS.1495 or Enterococcus_faecalis_B1678__.RAST.CDS.2089 or Enterococcus_faecalis_B1678__.RAST.CDS.525 or Enterococcus_faecalis_B1678__.RAST.CDS.1645 or Enterococcus_faecalis_B1678__.RAST.CDS.710 or Enterococcus_faecalis_B1678__.RAST.CDS.769 or Enterococcus_faecalis_B1678__.RAST.CDS.105 or Enterococcus_faecalis_B1678__.RAST.CDS.464 or Enterococcus_faecalis_B1678__.RAST.CDS.709) | -